471876.6 (emmamglass/PATHGENN): Arginine and proline metabolism
Organism: Streptococcus pyogenes NZ131
14 reactions and 15 genes.
The model file names no subsystems; reactions are grouped by the subsystem or pathway that their identifiers have in BiGG, VMH, KEGG or MetaCyc, so a group may be only a fragment of its pathway.
Identifiers like spy:SPy_1544 are KEGG genes, often of other species, which seem to stand in for this genome's matching genes.

1. Carbamoyl-phosphate:L-ornithine carbamoyltransferase (rxn28051_c), EC 2.1.3.3
   Ornithine + Carbamoylphosphate → Citrulline + Phosphate + H+  (cytosol)
   Genes: spy:SPy_1544

2. HPROa (rxn30397_c), EC 1.5.1.2
   trans-4-Hydroxy-L-proline + NAD ⇌ 3-Hydroxy-L-1-pyrroline-5-carboxylate + NADH + 2 H+  (cytosol)
   Genes: soz:Spy49_0100 or fpla:A4U99_07255

3. L-hydroxyproline dehydrogenase (NADP) (rxn30398_c), EC 1.5.1.2
   NADP + trans-4-Hydroxy-L-proline ⇌ NADPH + 2 H+ + 3-Hydroxy-L-1-pyrroline-5-carboxylate  (cytosol)
   Genes: soz:Spy49_0100 or fpla:A4U99_07255

4. 4-Guanidinobutanamide amidohydrolase (rxn38142_c), EC 3.5.1.4
   4-Guanidinobutanamide + H2O → 4-Guanidinobutanoate + NH3  (cytosol)
   Genes: soz:Spy49_0714 or lagg:B0E33_10030 or vei:Veis_0353

5. ATP-L-glutamate 5-phosphotransferase (rxn38123_c), EC 2.7.2.11
   ATP + L-Glutamate ⇌ L-Glutamyl 5-phosphate + ADP  (cytosol)
   Genes: soz:Spy49_1296c

6. Glutamate-5-Semialdehyde Dehydrogenase, Glyoxysome (rxn34567_c), EC 1.2.1.41
   NADPH + H+ + L-Glutamyl 5-phosphate → L-Glutamate5-semialdehyde + NADP + Phosphate  (cytosol)
   Genes: sph:MGAS10270_Spy1488 or soz:Spy49_1295c

7. Creatinine amidohydrolase (rxn01374_c), EC 3.5.2.10
   Creatinine + H2O ⇌ Creatine  (cytosol)
   Genes: crs:FQB35_12790

8. ARGININE-DEIMINASE-RXN (rxn33448_c), EC 3.5.3.6
   L-Arginine + H2O → NH3 + Citrulline  (cytosol)
   Genes: soz:Spy49_1197c

9. Acetyl-Coa:Putrescine N-Acetyltransferase (rxn00855_c), EC 2.3.1.57
   Putrescine + Acetyl-CoA → N-Acetylputrescine + CoA + H+  (cytosol)
   Genes: fpe:Ferpe_0689

10. Urea-1-carboxylate amidohydrolase (rxn00002_c), EC 3.5.1.54
   Allophanate + H2O + 3 H+ → 2 CO2 + 2 NH3  (cytosol)
   Genes: ndp:E2C04_14660

11. L-Ornithine Ammonia-Lyase (Cyclizing; L-Proline-Forming) (rxn00471_c), EC 4.3.1.12
   Ornithine → L-Proline + NH3  (cytosol)
   Genes: car:cauri_1343

12. 1-pyrroline-5-carboxylate reductase (rxn38909_c), EC 1.5.1.2
   L-Proline + NADP ⇌ 1-Pyrroline-5-carboxylate + NADPH + 2 H+  (cytosol)
   Genes: soz:Spy49_0100 or fpla:A4U99_07255

13. 1-pyrroline-5-carboxylate reductase (rxn38910_c), EC 1.5.1.2
   NAD + L-Proline ⇌ NADH + 2 H+ + 1-Pyrroline-5-carboxylate  (cytosol)
   Genes: soz:Spy49_0100 or fpla:A4U99_07255

14. Proline Racemase (rxn00933_c), EC 5.1.1.4
   L-Proline → D-Proline  (cytosol)
   Genes: hdi:HDIA_0807

Genes: spy:SPy_1544, soz:Spy49_0100, fpla:A4U99_07255, hdi:HDIA_0807, soz:Spy49_0714, lagg:B0E33_10030, vei:Veis_0353, soz:Spy49_1296c, sph:MGAS10270_Spy1488, soz:Spy49_1295c, crs:FQB35_12790, soz:Spy49_1197c, fpe:Ferpe_0689, ndp:E2C04_14660, car:cauri_1343